One subsystem of m9-EX_fer_e:2.91Context_Model (extrevaro/e-merlin), a genome-scale metabolic model of Pseudomonas putida KT2440: 8 reactions and 14 genes.
The model file names no subsystems; reactions are grouped by the subsystem or pathway that their identifiers have in BiGG, VMH, KEGG or MetaCyc, so a group may be only a fragment of its pathway.

1. Glycolaldehyde dehydrogenase, EC 1.2.1.21
   Glycolaldehyde + H2O + NAD+ -> Glycolate C2H3O3 + 2 H+ + NADH  (cytosol)
   Genes: PP_0545 or PP_2680

2. 2-amino-4-hydroxy-6-hydroxymethyldihydropteridine diphosphokinase
   2 Amino 4 hydroxy 6 hydroxymethyl 7 8 dihydropteridine C7H9N5O2 + ATP C10H12N5O13P3 -> 2 Amino 4 hydroxy 6 hydroxymethyl 7 8 dihydropteridine diphosphate C7H8N5O8P2 + AMP C10H12N5O7P + H+  (cytosol)
   Genes: PP_0393 or PP_4698

3. Methylenetetrahydrofolate dehydrogenase (NADP), EC 1.5.1.5
   5,10-Methylenetetrahydrofolate + NADP+ <-> 5,10-Methenyltetrahydrofolate + NADPH  (cytosol)
   Genes: PP_1945 or PP_2265

4. Methenyltetrahydrofolate cyclohydrolase, EC 1.5.1.15, 3.5.4.9
   H2O + 5,10-Methenyltetrahydrofolate <-> 10-Formyltetrahydrofolate + H+  (cytosol)
   Genes: PP_1945 or PP_2265

5. Formyltetrahydrofolate deformylase, EC 3.5.1.10
   10-Formyltetrahydrofolate + H2O -> Formate + H+ + 5,6,7,8-Tetrahydrofolate  (cytosol)
   Genes: PP_0327 or PP_1367 or PP_1943

6. Tetrahydrofolate aminomethyltransferase, EC 2.1.2.10
   H2O + 5,10-Methenyltetrahydrofolate -> 5-Formyltetrahydrofolate + H+  (cytosol)
   Genes: PP_0322 or PP_0671

7. Aminomethyltransferase, EC 2.1.2.10
   5-Formyltetrahydrofolate + H+ -> H2O + 5,10-Methenyltetrahydrofolate  (cytosol)
   Genes: PP_0986 or PP_5194

8. 5,10-methylenetetrahydrofolate reductase (NADH), EC 1.5.1.20
   2 H+ + 5,10-Methylenetetrahydrofolate + NADH -> 5-Methyltetrahydrofolate + NAD+  (cytosol)
   Genes: PP_4977

Genes: PP_0327, PP_1367, PP_1943, PP_0545, PP_2680, PP_0393, PP_4698, PP_1945, PP_2265, PP_4977, PP_0322, PP_0671, PP_0986, PP_5194

Subsystem: Folate Metabolism